PJ (cumbof/muODE): 2,5-xylenol and 3,5-xylenol degradation
Organism: an organism or community that the file does not name
7 reactions and 3 genes.

reaction | equation | compartment | EC | gene rule | PMID
rxn00958_c0: 4-Hydroxybenzaldehyde:NADP+ oxidoreductase | H2O + NADP + p-Hydroxybenzaldehyde <-> 2 H+ + NADPH + 4-Hydroxybenzoate | cytosol | 1.2.1.96 | CP102285_1_1276 | -
rxn02749_c0: (R)-2-Methylmalate hydro-lyase | D-Citramalate <-> H2O + Citraconate | cytosol | 4.2.1.35 | CP102285_1_2553 and CP102285_1_2554 | -
rxn03601_c0: p-Methylbenzaldehyde:NADP+ oxidoreductase | H2O + NADP + p-Tolualdehyde <-> 2 H+ + NADPH + Toluate | cytosol | 1.2.1.28 | - | -
rxn12782_c0: Benzaldehyde dehydrogenase | H2O + NAD + p-Tolualdehyde <-> 2 H+ + NADH + Toluate | cytosol | 1.2.1.28 | - | -
rxn03934_c0: rxn03934 | H2O + NADP + o-Tolualdehyde <-> 2 H+ + NADPH + o-Toluate | cytosol | 1.2.1.28 | - | -
rxn03935_c0: rxn03935 | H2O + NADP + m-Tolualdehyde <-> 2 H+ + NADPH + m-toluate | cytosol | 1.2.1.28 | - | -
rxn12781_c0: Benzaldehyde dehydrogenase | H2O + NAD + m-Tolualdehyde <-> 2 H+ + NADH + m-toluate | cytosol | 1.2.1.28 | - | -

Genes: CP102285_1_1276, CP102285_1_2553, CP102285_1_2554